Cardiolipin Biosynthesis CL(i-13:0/18:0/18:2(9Z,11Z)/i-22:0) (PW241812)

Organism: Homo sapiens
Category: Metabolic

Summary
Cardiolipin (CL) is an important component of the inner mitochondrial membrane where it constitutes about 20% of the total lipid composition. It is essential for the optimal function of numerous enzymes that are involved in mitochondrial energy metabolism (Wikipedia). Cardiolipin biosynthesis occurs mainly in the mitochondria, but there also exists an alternative synthesis route for CDP-diacylglycerol that takes place in the endoplasmic reticulum. This second route may supplement this pathway. All membrane-localized enzymes are coloured dark green in the image. First, dihydroxyacetone phosphate (or glycerone phosphate) from glycolysis is used by the cytosolic enzyme glycerol-3-phosphate dehydrogenase [NAD(+)] to synthesize sn-glycerol 3-phosphate. Second, the mitochondrial outer membrane enzyme glycerol-3-phosphate acyltransferase esterifies an acyl-group to the sn-1 position of sn-glycerol 3-phosphate to form 1-acyl-sn-glycerol 3-phosphate (lysophosphatidic acid or LPA). Third, the enzyme 1-acyl-sn-glycerol-3-phosphate acyltransferase converts LPA into phosphatidic acid (PA or 1,2-diacyl-sn-glycerol 3-phosphate) by esterifying an acyl-group to the sn-2 position of the glycerol backbone. PA is then transferred to the inner mitochondrial membrane to continue cardiolipin synthesis. Fourth, magnesium-dependent phosphatidate cytidylyltransferase catalyzes the conversion of PA into CDP-diacylglycerol. Fifth, CDP-diacylglycerol--glycerol-3-phosphate 3-phosphatidyltransferase synthesizes phosphatidylglycerophosphate (PGP). Sixth, phosphatidylglycerophosphatase and protein-tyrosine phosphatase dephosphorylates PGP to form phosphatidylglycerol (PG). Last, cardiolipin synthase catalyzes the synthesis of cardiolipin by transferring a phosphatidyl group from a second CDP-diacylglycerol to PG. It requires a divalent metal cation cofactor.

Reactions among these elements
1. Dihydroxyacetone phosphate + NADH => Glycerol 3-phosphate + NAD; catalyst: Glycerol-3-phosphate dehydrogenase [NAD(+)], cytoplasmic (GPD1)
2. Isotridecanoyl-CoA + Glycerol 3-phosphate => Coenzyme A + LysoPA(i-13:0/0:0); catalyst: Glycerol-3-phosphate acyltransferase (GPAM)

Proteins
Glycerol-3-phosphate dehydrogenase [NAD(+)], cytoplasmic (GPD1, P21695); 1-Acyl-sn-glycerol-3-phosphate acyltransferase epsilon (AGPAT5, Q9NUQ2); Phosphatidate cytidylyltransferase 2 (CDS2, O95674); CDP-diacylglycerol--glycerol-3-phosphate 3-phosphatidyltransferase, mitochondrial (PGS1, Q32NB8); Phosphatidylglycerophosphatase and protein-tyrosine phosphatase 1 (PTPMT1, Q8WUK0); Cardiolipin synthase (CRLS1, Q9UJA2); Glycerol-3-phosphate acyltransferase

Genes in the diagram
GPAM

Metabolites
CDP-DG(18:2(9Z,11Z)/i-22:0); Coenzyme A; Cytidine monophosphate; Cytidine triphosphate; Dihydroxyacetone phosphate; Glycerol 3-phosphate; Hydrogen Ion; Isotridecanoyl-CoA; LysoPA(i-13:0/0:0); NAD; NADH; PG(16:0/16:0); Phosphate; Pyrophosphate; Stearoyl-CoA; Water

References
PMID 16678169, PMID 21173190, PMID 22409430, PMID 16460752